Biomass in an organism or community that the file does not name (part 2 of 2)
Subsystem of Model_iCZ946 (Fabian11lrg/CobraPy-Model-Photosynthesis), a genome-scale metabolic model of an organism or community that the file does not name. It holds 3 reactions.

reaction | equation | compartment | EC | gene rule | PMID
Biomass (heterotrophic) | 7.97456e-08 alpha-Carotene [chloroplast] + 0.12616 L-Alanine [cytoplasm] + 1.59491e-08 Antheraxanthin [thylakoid] + 0.0477002 L-Arabinose [cytoplasm] + 0.00083908 L-Arginine [cytoplasm] + 0.0924716 L-Asparagine [cytoplasm] + 0.0924716 L-Aspartate [cytoplasm] + 0.001185 2'-O-all-cis-5,9,12,15-octadecatetraenoyl-sulfoquinovosyldiacylglycerol (2'-18:4(5,9,12,15)/18:1(11Z)/16:0) [cytoplasm] + 0.00974149 2'-O-all-cis-5,9,12,15-octadecatetraenoyl-sulfoquinovosyldiacylglycerol (2'-18:4(5,9,12,15)/18:1(9Z)/16:0) [cytoplasm] + 0.00974149 2'-O-all-cis-5,9,12,15-octadecatetraenoyl-sulfoquinovosyldiacylglycerol (2'-18:4(5,9,12,15)/18:2(9Z,12Z)/16:0) [cytoplasm] + 0.00974149 2'-O-all-cis-5,9,12,15-octadecatetraenoyl-sulfoquinovosyldiacylglycerol (2'-18:4(5,9,12,15)/18:3(9Z,12Z,15Z)/16:0) [cytoplasm] + 0.00974149 2'-O-all-cis-5,9,12-octadecatrienoyl-sulfoquinovosyldiacylglycerol (2'-18:3(5,9,12)/18:1(11Z)/16:0) [cytoplasm] + 0.00763651 2'-O-all-cis-5,9,12-octadecatrienoyl-sulfoquinovosyldiacylglycerol (2'-18:3(5,9,12)/18:1(9Z)/16:0) [cytoplasm] + 0.00672365 2'-O-all-cis-5,9,12-octadecatrienoyl-sulfoquinovosyldiacylglycerol (2'-18:3(5,9,12)/18:2(9Z,12Z)/16:0) [cytoplasm] + 0.00642154 2'-O-all-cis-5,9,12-octadecatrienoyl-sulfoquinovosyldiacylglycerol (2'-18:3(5,9,12)/18:3(9Z,12Z,15Z)/16:0) [cytoplasm] + 38.78 ATP [cytoplasm] + 2.23288e-07 beta-Carotene [thylakoid] + 0.0201673 Chlorophyll a [thylakoid] + 0.00882501 Chlorophyll b [thylakoid] + 0.104206 CTP [cytoplasm] + 0.005 L-Cysteine [cytoplasm] + 0.00217969 dATP [cytoplasm] + 0.00387501 dCTP [cytoplasm] + 0.00532454 Digalactosyldiacylglycerol (1-(9Z)-octadecenoyl,2-hexadecanoyl, 18:1(9Z)/16:0) [chloroplast] + 0.00331352 Digalactosyldiacylglycerol (1-(9Z)-octadecenoyl,2-(7Z)-hexadecenoyl, 18:1(9Z)/16:1(7Z)) [chloroplast] + 0.00331352 Digalactosyldiacylglycerol (1-(9Z)-octadecenoyl,2-(9Z)-hexadecenoyl, 18:1(9Z)/16:1(9Z)) [chloroplast] + 0.00542181 Digalactosyldiacylglycerol (1-(9Z)-octadecenoyl,2-(7Z,10Z)-hexadecadienoyl, 18:1(9Z)/16:2(7Z,10Z)) [chloroplast] + 0.00302144 Digalactosyldiacylglycerol (1-(9Z)-octadecenoyl,2-(4Z,7Z,10Z)-hexadecatrienoyl, 18:1(9Z)/16:3(4Z,7Z,10Z)) [chloroplast] + 0.00302144 Digalactosyldiacylglycerol (1-(9Z)-octadecenoyl,2-(7Z,10Z,13Z)-hexadecatrienoyl, 18:1(9Z)/16:3(7Z,10Z,13Z)) [chloroplast] + 0.00508633 Digalactosyldiacylglycerol (1-(9Z,12Z)-octadecadienoyl,2-hexadecanoyl, 18:2(9Z,12Z)/16:0) [chloroplast] + 0.00307531 Digalactosyldiacylglycerol (1-(9Z,12Z)-octadecadienoyl,2-(7Z)-hexadecenoyl, 18:2(9Z,12Z)/16:1(7Z)) [chloroplast] + 0.00307531 Digalactosyldiacylglycerol (1-(9Z,12Z)-octadecadienoyl,2-(9Z)-hexadecenoyl, 18:2(9Z,12Z)/16:1(9Z)) [chloroplast] + 0.0051836 Digalactosyldiacylglycerol (1-(9Z,12Z)-octadecadienoyl,2-(7Z,10Z)-hexadecadienoyl, 18:2(9Z,12Z)/16:2(7Z,10Z)) [chloroplast] + 0.00278323 Digalactosyldiacylglycerol (1-(9Z,12Z)-octadecadienoyl,2-(4Z,7Z,10Z)-hexadecatrienoyl, 18:2(9Z,12Z)/16:3(4Z,7Z,10Z)) [chloroplast] + 0.00278323 Digalactosyldiacylglycerol (1-(9Z,12Z)-octadecadienoyl,2-(7Z,10Z,13Z)-hexadecatrienoyl, 18:2(9Z,12Z)/16:3(7Z,10Z,13Z)) [chloroplast] + 0.00379423 Digalactosyldiacylglycerol (1-(9Z,12Z,15Z)-octadecatrienoyl,2-hexadecanoyl, 18:3(9Z,12Z,15Z)/16:0) [chloroplast] + 0.00698672 Digalactosyldiacylglycerol (1-(9Z,12Z,15Z)-octadecatrienoyl,2-(7Z,10Z)-hexadecadienoyl, 18:3(9Z,12Z,15Z)/16:2(7Z,10Z)) [chloroplast] + 0.00458635 Digalactosyldiacylglycerol (1-(9Z,12Z,15Z)-octadecatrienoyl,2-(4Z,7Z,10Z)-hexadecatrienoyl, 18:3(9Z,12Z,15Z)/16:3(4Z,7Z,10Z)) [chloroplast] + 0.00458635 Digalactosyldiacylglycerol (1-(9Z,12Z,15Z)-octadecatrienoyl,2-(7Z,10Z,13Z)-hexadecatrienoyl, 18:3(9Z,12Z,15Z)/16:3(7Z,10Z,13Z)) [chloroplast] + 0.00387501 dGTP [cytoplasm] + 0.000201233 diacylglyceryl-N,N,N-trimethylhomoserine (18:1(9Z)/18:2(9Z,12Z)) [cytoplasm] + 0.000403535 diacylglyceryl-N,N,N-trimethylhomoserine (18:1(9Z)/18:3(5Z,9Z,12Z)) [cytoplasm] + 0.000269737 diacylglyceryl-N,N,N-trimethylhomoserine (18:1(9Z)/18:4(5Z,9Z,12Z,15Z)) [cytoplasm] + 7.45306e-05 diacylglyceryl-N,N,N-trimethylhomoserine (18:2(9Z,12Z)/18:1(11Z)) [cytoplasm] + 7.45306e-05 diacylglyceryl-N,N,N-trimethylhomoserine (18:2(9Z,12Z)/18:1(9Z)) [cytoplasm] + 0.00040353 diacylglyceryl-N,N,N-trimethylhomoserine (18:2(9Z,12Z)/18:2(9Z,12Z)) [cytoplasm] + 0.00161842 diacylglyceryl-N,N,N-trimethylhomoserine (18:2(9Z,12Z)/18:3(5Z,9Z,12Z)) [cytoplasm] + 7.5126e-05 diacylglyceryl-N,N,N-trimethylhomoserine (18:2(9Z,12Z)/18:4(5Z,9Z,12Z,15Z)) [cytoplasm] + 0.000336279 diacylglyceryl-N,N,N-trimethylhomoserine (18:3(9Z,12Z,15Z)/18:1(11Z)) [cytoplasm] + 0.000336279 diacylglyceryl-N,N,N-trimethylhomoserine (18:3(9Z,12Z,15Z)/18:1(9Z)) [cytoplasm] + 0.00108183 diacylglyceryl-N,N,N-trimethylhomoserine (18:3(9Z,12Z,15Z)/18:3(5Z,9Z,12Z)) [cytoplasm] + 0.000406767 diacylglyceryl-N,N,N-trimethylhomoserine (18:3(9Z,12Z,15Z)/18:4(5Z,9Z,12Z,15Z)) [cytoplasm] + 0.00217969 dTTP [cytoplasm] + 0.14828 D-Galactose [cytoplasm] + 1.60153 alpha-D-glucose [cytoplasm] + 0.05 L-Glutamine [cytoplasm] + 0.118138 L-Glutamate [cytoplasm] + 0.109042 Glycine [cytoplasm] + 0.104206 GTP [cytoplasm] + 29.89 H2O [cytoplasm] + 0.0186723 L-Histidine [cytoplasm] + 0.0404427 L-Isoleucine [cytoplasm] + 0.0992054 L-Leucine [cytoplasm] + 1.03669e-07 Loroxanthin [thylakoid] + 1.99364e-07 Lutein [thylakoid] + 0.0588631 L-Lysine [cytoplasm] + 0.0313223 D-Mannose [cytoplasm] + 0.0243441 L-Methionine [cytoplasm] + 0.00282844 Monogalactosyldiacylglycerol (1-(9Z)-octadecenoyl,2-hexadecanoyl, 18:1(9Z)/16:0) [chloroplast] + 0.00227148 Monogalactosyldiacylglycerol (1-(9Z)-octadecenoyl,2-(7Z)-hexadecenoyl, 18:1(9Z)/16:1(7Z)) [chloroplast] + 0.00227148 Monogalactosyldiacylglycerol (1-(9Z)-octadecenoyl,2-(9Z)-hexadecenoyl, 18:1(9Z)/16:1(9Z)) [chloroplast] + 0.00406787 Monogalactosyldiacylglycerol (1-(9Z)-octadecenoyl,2-(7Z,10Z)-hexadecadienoyl, 18:1(9Z)/16:2(7Z,10Z)) [chloroplast] + 0.00406787 Monogalactosyldiacylglycerol (1-(9Z)-octadecenoyl,2-(7Z,10Z,13Z)-hexadecatrienoyl, 18:1(9Z)/16:3(7Z,10Z,13Z)) [chloroplast] + 0.00434221 Monogalactosyldiacylglycerol (1-(9Z,12Z)-octadecadienoyl,2-hexadecanoyl, 18:2(9Z,12Z)/16:0) [chloroplast] + 0.00378525 Monogalactosyldiacylglycerol (1-(9Z,12Z)-octadecadienoyl,2-(7Z)-hexadecenoyl, 18:2(9Z,12Z)/16:1(7Z)) [chloroplast] + 0.00378525 Monogalactosyldiacylglycerol (1-(9Z,12Z)-octadecadienoyl,2-(9Z)-hexadecenoyl, 18:2(9Z,12Z)/16:1(9Z)) [chloroplast] + 0.0130651 Monogalactosyldiacylglycerol (1-(9Z,12Z)-octadecadienoyl,2-(7Z,10Z)-hexadecadienoyl, 18:2(9Z,12Z)/16:2(7Z,10Z)) [chloroplast] + 0.00558164 Monogalactosyldiacylglycerol (1-(9Z,12Z)-octadecadienoyl,2-(4Z,7Z,10Z)-hexadecatrienoyl, 18:2(9Z,12Z)/16:3(4Z,7Z,10Z)) [chloroplast] + 0.00558164 Monogalactosyldiacylglycerol (1-(9Z,12Z)-octadecadienoyl,2-(7Z,10Z,13Z)-hexadecatrienoyl, 18:2(9Z,12Z)/16:3(7Z,10Z,13Z)) [chloroplast] + 0.00324254 Monogalactosyldiacylglycerol (1-(9Z,12Z)-octadecadienoyl,2-(4Z,7Z,10Z,13Z)-hexadecatetraenoyl, 18:2(9Z,12Z)/16:4(4Z,7Z,10Z,13Z)) [chloroplast] + 0.00412961 Monogalactosyldiacylglycerol (1-(9Z,12Z,15Z)-octadecatrienoyl,2-hexadecanoyl, 18:3(9Z,12Z,15Z)/16:0) [chloroplast] + 0.0128525 Monogalactosyldiacylglycerol (1-(9Z,12Z,15Z)-octadecatrienoyl,2-(7Z,10Z)-hexadecadienoyl, 18:3(9Z,12Z,15Z)/16:2(7Z,10Z)) [chloroplast] + 0.00536904 Monogalactosyldiacylglycerol (1-(9Z,12Z,15Z)-octadecatrienoyl,2-(4Z,7Z,10Z)-hexadecatrienoyl, 18:3(9Z,12Z,15Z)/16:3(4Z,7Z,10Z)) [chloroplast] + 0.00536904 Monogalactosyldiacylglycerol (1-(9Z,12Z,15Z)-octadecatrienoyl,2-(7Z,10Z,13Z)-hexadecatrienoyl, 18:3(9Z,12Z,15Z)/16:3(7Z,10Z,13Z)) [chloroplast] + 0.0284491 Monogalactosyldiacylglycerol (1-(9Z,12Z,15Z)-octadecatrienoyl,2-(4Z,7Z,10Z,13Z)-hexadecatetraenoyl, 18:3(9Z,12Z,15Z)/16:4(4Z,7Z,10Z,13Z)) [chloroplast] + 8.77202e-08 Neoxanthin [thylakoid] + 0.00191944 1-Phosphatidyl-D-myo-inositol (1-(11Z)-octadecenoyl,2-hexadecanoyl, 18:1(11Z)/16:0) [cytoplasm] + 0.000258387 1-Phosphatidyl-D-myo-inositol (1-(9Z)-octadecenoyl,2-hexadecanoyl, 18:1(9Z)/16:0) [cytoplasm] + 0.0083457 phosphatidylethanolamine (18:0/18:3(5Z,9Z,12Z)) [cytoplasm] + 0.000653357 phosphatidylethanolamine (18:0/18:4(5Z,9Z,12Z,15Z)) [cytoplasm] + 0.00761648 phosphatidylethanolamine (18:1(11Z)/18:3(5Z,9Z,12Z)) [cytoplasm] + 0.000127175 phosphatidylethanolamine (18:1(11Z)/18:4(5Z,9Z,12Z,15Z)) [cytoplasm] + 0.00761648 phosphatidylethanolamine (18:1(9Z)/18:3(5Z,9Z,12Z)) [cytoplasm] + 3.85379e-06 phosphatidylethanolamine (18:1(9Z)/18:4(5Z,9Z,12Z,15Z)) [cytoplasm] + 0.0244184 phosphatidylethanolamine (18:2(9Z,12Z)/18:3(5Z,9Z,12Z)) [cytoplasm] + 0.0130769 Phosphatidylglycerol (1-(11Z)-octadecenoyl,2-hexadecanoyl, 18:1(11Z)/16:0) [chloroplast] + 0.00475924 Phosphatidylglycerol (1-(11Z)-octadecenoyl,2-(3E)-hexadecenoyl, 18:1(11Z)/16:1(3E)) [chloroplast] + 0.0130769 Phosphatidylglycerol (1-(9Z)-octadecenoyl,2-hexadecanoyl, 18:1(9Z)/16:0) [chloroplast] + 0.00475924 Phosphatidylglycerol (1-(9Z)-octadecenoyl,2-(3E)-hexadecenoyl, 18:1(9Z)/16:1(3E)) [chloroplast] + 0.0139328 Phosphatidylglycerol (1-(9Z,12Z)-octadecadienoyl,2-hexadecanoyl, 18:2(9Z,12Z)/16:0) [chloroplast] + 0.00561513 Phosphatidylglycerol (1-(9Z,12Z)-octadecadienoyl,2-(3E)-hexadecenoyl, 18:2(9Z,12Z)/16:1(3E)) [chloroplast] + 0.0122949 Phosphatidylglycerol (1-(9Z,12Z,15Z)-octadecatrienoyl,2-hexadecanoyl, 18:3(9Z,12Z,15Z)/16:0) [chloroplast] + 0.00397714 Phosphatidylglycerol (1-(9Z,12Z,15Z)-octadecatrienoyl,2-(3E)-hexadecenoyl, 18:3(9Z,12Z,15Z)/16:1(3E)) [chloroplast] + 0.043152 L-Phenylalanine [cytoplasm] + 0.0596801 L-Proline [cytoplasm] + 0.0673062 L-Serine [cytoplasm] + 0.00244536 Sulfoquinovosyldiacylglycerol (dihexadecanoyl, n-C16:0) [chloroplast] + 0.00583794 Sulfoquinovosyldiacylglycerol (1-(11Z)-octadecenoyl,2-hexadecanoyl, 18:1(11Z)/16:0) [chloroplast] + 0.00583794 Sulfoquinovosyldiacylglycerol (1-(9Z)-octadecenoyl,2-hexadecanoyl, 18:1(9Z)/16:0) [chloroplast] + 0.00492508 Sulfoquinovosyldiacylglycerol (1-(9Z,12Z)-octadecadienoyl,2-hexadecanoyl, 18:2(9Z,12Z)/16:0) [chloroplast] + 0.00462297 Sulfoquinovosyldiacylglycerol (1-(9Z,12Z,15Z)-octadecatrienoyl,2-hexadecanoyl, 18:3(9Z,12Z,15Z)/16:0) [chloroplast] + 0.103297 starch n=300 repeat units (80 repeat units amylose, 220 repeat units amylopectin, corresponds to maize starch) [chloroplast] + 0.00214061 Triacylglycerol (16:0/18:1(11Z)/16:0) [cytoplasm] + 0.0015328 Triacylglycerol (16:0/18:1(11Z)/18:0) [cytoplasm] + 0.00245778 Triacylglycerol (16:0/18:1(11Z)/18:1(11Z)) [cytoplasm] + 0.00245778 Triacylglycerol (16:0/18:1(11Z)/18:1(9Z)) [cytoplasm] + 0.00520187 Triacylglycerol (16:0/18:1(11Z)/18:3(5Z,9Z,12Z)) [cytoplasm] + 0.0012975 Triacylglycerol (16:0/18:1(11Z)/18:4(5Z,9Z,12Z,15Z)) [cytoplasm] + 0.00214061 Triacylglycerol (16:0/18:1(9Z)/16:0) [cytoplasm] + 0.0015328 Triacylglycerol (16:0/18:1(9Z)/18:0) [cytoplasm] + 0.00245778 Triacylglycerol (16:0/18:1(9Z)/18:1(11Z)) [cytoplasm] + 0.00245778 Triacylglycerol (16:0/18:1(9Z)/18:1(9Z)) [cytoplasm] + 0.00520187 Triacylglycerol (16:0/18:1(9Z)/18:3(5Z,9Z,12Z)) [cytoplasm] + 0.0012975 Triacylglycerol (16:0/18:1(9Z)/18:4(5Z,9Z,12Z,15Z)) [cytoplasm] + 0.0015328 Triacylglycerol (18:0/18:1(9Z)/16:0) [cytoplasm] + 0.000924984 Triacylglycerol (18:0/18:1(9Z)/18:0) [cytoplasm] + 0.00184997 Triacylglycerol (18:0/18:1(9Z)/18:1(11Z)) [cytoplasm] + 0.00184997 Triacylglycerol (18:0/18:1(9Z)/18:1(9Z)) [cytoplasm] + 0.00459406 Triacylglycerol (18:0/18:1(9Z)/18:3(5Z,9Z,12Z)) [cytoplasm] + 0.00125621 Triacylglycerol (18:0/18:1(9Z)/18:4(5Z,9Z,12Z,15Z)) [cytoplasm] + 0.00245778 Triacylglycerol (18:1(11Z)/18:1(11Z)/16:0) [cytoplasm] + 0.00184997 Triacylglycerol (18:1(11Z)/18:1(11Z)/18:0) [cytoplasm] + 0.00277495 Triacylglycerol (18:1(11Z)/18:1(11Z)/18:1(11Z)) [cytoplasm] + 0.00277495 Triacylglycerol (18:1(11Z)/18:1(11Z)/18:1(9Z)) [cytoplasm] + 0.00551905 Triacylglycerol (18:1(11Z)/18:1(11Z)/18:3(5Z,9Z,12Z)) [cytoplasm] + 0.0012591 Triacylglycerol (18:1(11Z)/18:1(11Z)/18:4(5Z,9Z,12Z,15Z)) [cytoplasm] + 0.00245778 Triacylglycerol (18:1(11Z)/18:1(9Z)/16:0) [cytoplasm] + 0.00184997 Triacylglycerol (18:1(11Z)/18:1(9Z)/18:0) [cytoplasm] + 0.00277495 Triacylglycerol (18:1(11Z)/18:1(9Z)/18:1(11Z)) [cytoplasm] + 0.00277495 Triacylglycerol (18:1(11Z)/18:1(9Z)/18:1(9Z)) [cytoplasm] + 0.00551905 Triacylglycerol (18:1(11Z)/18:1(9Z)/18:3(5Z,9Z,12Z)) [cytoplasm] + 0.0012591 Triacylglycerol (18:1(11Z)/18:1(9Z)/18:4(5Z,9Z,12Z,15Z)) [cytoplasm] + 0.00245778 Triacylglycerol (18:1(9Z)/18:1(11Z)/16:0) [cytoplasm] + 0.00184997 Triacylglycerol (18:1(9Z)/18:1(11Z)/18:0) [cytoplasm] + 0.00277495 Triacylglycerol (18:1(9Z)/18:1(11Z)/18:1(11Z)) [cytoplasm] + 0.00277495 Triacylglycerol (18:1(9Z)/18:1(11Z)/18:1(9Z)) [cytoplasm] + 0.00551905 Triacylglycerol (18:1(9Z)/18:1(11Z)/18:3(5Z,9Z,12Z)) [cytoplasm] + 0.0012591 Triacylglycerol (18:1(9Z)/18:1(11Z)/18:4(5Z,9Z,12Z,15Z)) [cytoplasm] + 0.00245778 Triacylglycerol (18:1(9Z)/18:1(9Z)/16:0) [cytoplasm] + 0.00184997 Triacylglycerol (18:1(9Z)/18:1(9Z)/18:0) [cytoplasm] + 0.00277495 Triacylglycerol (18:1(9Z)/18:1(9Z)/18:1(11Z)) [cytoplasm] + 0.00277495 Triacylglycerol (18:1(9Z)/18:1(9Z)/18:1(9Z)) [cytoplasm] + 0.00551905 Triacylglycerol (18:1(9Z)/18:1(9Z)/18:3(5Z,9Z,12Z)) [cytoplasm] + 0.0012591 Triacylglycerol (18:1(9Z)/18:1(9Z)/18:4(5Z,9Z,12Z,15Z)) [cytoplasm] + 0.0566787 L-Threonine [cytoplasm] + 0.002 L-Tryptophan [cytoplasm] + 0.00134 tetradecanoate (n-C14:0) [chloroplast] + 0.0327408 L-Tyrosine [cytoplasm] + 0.0586156 UTP [cytoplasm] + 0.0724739 L-Valine [cytoplasm] + 5.58219e-08 Violaxanthin [thylakoid] + 0.00134 omega hydroxy tetradecanoate (n-C14:0) [chloroplast] + 4.78474e-08 Zeaxanthin [thylakoid] + 0.0105224 Phosphatidylcholine (18:2(9Z,12Z)/18:3(5Z,9Z,12Z)) [cytoplasm] + 0.00667934 Phosphatidylcholine (18:1(9Z)/18:2(9Z,12Z)) [cytoplasm] + 0.00296133 Phosphatidylcholine (18:1(9Z)/18:1(9Z)) [cytoplasm] + 0.0033547 Phosphatidylcholine (18:0/18:1(9Z)) [cytoplasm] + 0.00707271 Phosphatidylcholine (18:0/18:2(9Z,12Z)) [cytoplasm] + 0.0071978 Phosphatidylcholine (18:0/18:3(5Z,9Z,12Z)) [cytoplasm] + 0.00296133 Phosphatidylcholine (18:1(11Z)/18:1(9Z)) [cytoplasm] + 0.00667934 Phosphatidylcholine (18:1(11Z)/18:2(9Z,12Z)) [cytoplasm] + 0.00680443 Phosphatidylcholine (18:1(11Z)/18:3(5Z,9Z,12Z)) [cytoplasm] + 1.0379e-06 Rhodopsin [chloroplast] → 38.78 ADP [cytoplasm] + 38.78 H+ [cytoplasm] + 38.78 Phosphate [cytoplasm] | several | - | - | - Closed in the default model.